Reactions with no subsystem in an organism or community that the file does not name (part 2 of 2)
Subsystem of Model Exported from COBRA Toolbox (emilpaulitz/PCM), a genome-scale metabolic model of an organism or community that the file does not name. It holds 240 reactions and 407 genes.

129. 5,10-methylenetetrahydrofolate,NADPH:dUMP C-methyltransferase (R06613), EC 2.1.1.148
   NADPH + H+, proton + 5,10-Methylenetetrahydrofolate + dUMP → NADP+ + 5,6,7,8-Tetrahydrofolate + dTMP  (chloroplast)
   Genes: GRMZM2G003109_T01.CDS or GRMZM2G161337_T02.CDS or GRMZM2G161337_T01.CDS or GRMZM2G161337_T03.CDS or AC206201.3_FGT004.CDS
   Note: Evidence and GPR from Uniprot or BRENDA

130. acetaldehyde:NAD+ oxidoreductase (CoA-acetylating) (R00228), EC 1.2.1.10
   NAD+ + CoA + Acetaldehyde ⇌ NADH + [FA0705] CoA 2:0 [Acetyl coenzyme A] + H+, proton  (chloroplast)
   Note: Imported from aragem model, gpr from Uniprot

131. NADPH:oxidized-thioredoxin oxidoreductase (R02016), EC 1.8.1.9
   NADPH + H+, proton + Thioredoxin disulfide → NADP+ + Thioredoxin  (chloroplast)
   Genes: At2g41680

132. O3-acetyl-L-serine:thiosulfate 2-amino-2-carboxyethyltransferase (reducing, L-cysteine-forming); (R04859), EC 2.5.1.47
   O-Acetyl-L-serine + Thiosulfate + Thioredoxin ⇌ Acetate + 2 H+, proton + Sulfite + Cysteine + Thioredoxin disulfide  (chloroplast)
   Genes: At2g43750

133. R11227, EC 1.14.15.17
   O2, oxygen + 2 H+, proton + 2 Reduced ferredoxin + Pheophorbide a → H2O, water + 2 Oxidized ferredoxin + Epoxypheophorbide a  (chloroplast)
   Genes: At3g44880
   Note: Imported from aragem model, gpr from Uniprot

134. L-histidinol:NAD+ oxidoreductase (R01158), EC 1.1.1.23
   H2O, water + 2 NAD+ + L-histidinol → 2 NADH + 2 H+, proton + L-Histidine  (chloroplast)
   Genes: At5g63890
   Note: Imported from aragem model, gpr from Uniprot

135. ferredoxin:thioredoxin disulfide oxidoreductase (R09502), EC 1.8.7.2
   2 H+, proton + 2 Reduced ferredoxin + Thioredoxin disulfide → 2 Oxidized ferredoxin + Thioredoxin  (chloroplast)
   Genes: At2g04700

136. 2'-deoxyuridine 5'-diphosphate:oxidized-thioredoxin 2'-oxidoreductase (R02018), EC 1.17.4.1
   Uridine diphosphate + Thioredoxin → H2O, water + dUDP + Thioredoxin disulfide  (chloroplast)
   Note: Evidence and GPR from Uniprot or BRENDA

137. 1D-myo-inositol 3-phosphate phosphohydrolase (R01187), EC 3.1.3.25
   H2O, water + 1D-myo-Inositol 3-phosphate → Orthophosphate + 2 H+, proton + myo-Inositol  (chloroplast)
   Genes: At1g31190 or At4g39120
   Note: Imported from aragem model, gpr from Uniprot

138. magnesium-protoporphyrin-IX 13-monomethyl ester,NADPH:oxygen oxidoreductase (hydroxylating) (R10068), EC 1.14.13.81
   3 NADPH + 3 O2, oxygen + 2 H+, proton + Magnesium protoporphyrin monomethyl ester → 5 H2O, water + 3 NADP+ + Divinylprotochlorophyllide  (chloroplast)
   Genes: At3g56940
   Note: Imported from aragem model, gpr from Uniprot

139. rxn03005 (R04326), EC 2.1.2.2
   H2O, water + 5,10-Methenyltetrahydrofolate + 5-phosphoribosylglycineamide → 2 H+, proton + 5,6,7,8-Tetrahydrofolate + 5-phosphoribosyl-formylglycinamide  (chloroplast)
   Genes: At1g31220
   Note: Imported from aragem model, gpr from Uniprot

140. 9alpha-copalyl-diphosphate lyase (decyclizing) (R06312), EC 5.5.1.14
   3 H+, proton + Geranylgeranyl_diphosphate → 9alpha-Copalyl diphosphate  (chloroplast)
   Genes: Os04g0178300
   Note: Imported from aragem model, gpr from Uniprot

141. 9alpha-copalyl-diphosphate diphosphate-lyase (9beta-pimara-7,15-diene-forming) (R09117), EC 4.2.3.35
   9alpha-Copalyl diphosphate → Diphosphate, Pyrophosphate + 3 H+, proton + 9beta-Pimara-7,15-diene  (chloroplast)
   Genes: Os04g0179700
   Note: Imported from aragem model, gpr from Uniprot

142. ent-copalyl-diphosphate lyase (R02068), EC 5.5.1.13
   3 H+, proton + Geranylgeranyl_diphosphate → ent-Copalyl diphosphate  (chloroplast)
   Genes: At4g02780
   Note: Imported from aragem model, gpr from Uniprot

143. ent-copalyl-diphosphate diphosphate-lyase [ent-sandaracopimara-8(14),15-diene-forming] (R09120), EC 4.2.3.29
   ent-Copalyl diphosphate → Diphosphate, Pyrophosphate + 3 H+, proton + (+)-Sandaracopimaradiene  (chloroplast)
   Genes: Os12g0491800
   Note: Imported from aragem model, gpr from Uniprot

144. GDP-L-fucose:NADP+ 4-oxidoreductase (3,5-epimerizing) (R05692), EC 1.1.1.271
   NADPH + H+, proton + GDP-4-dehydro-6-deoxy-D-mannose → NADP+ + GDP-L-fucose  (chloroplast)
   Genes: A0A7G2DUG9
   Note: Imported from aragem model, gpr from Uniprot

145. GTP:alpha-D-mannose-1-phosphate guanylyltransferase (R00885), EC 2.7.7.13
   Guanosine triphosphate + H+, proton + D-Mannose 1-phosphate → Diphosphate, Pyrophosphate + GDP-mannose  (chloroplast)
   Note: Imported from aragem model, gpr from Uniprot

146. GDP-alpha-D-mannose 4,6-hydro-lyase (GDP-4-dehydro-alpha-D-rhamnose-forming); (R00888), EC 4.2.1.47
   GDP-mannose → H2O, water + GDP-4-dehydro-6-deoxy-D-mannose  (chloroplast)
   Genes: Potri.005G116200 or Potri.007G013900 or At5g66280
   Note: Evidence and GPR from Uniprot or BRENDA

147. sucrose alpha-glucohydrolase (R00802), EC 3.2.1.20, 3.2.1.26, 3.2.1.48
   H2O, water + Sucrose → alpha-D-Glucose + D-Fructose  (chloroplast)
   Genes: At5g22510
   Note: Imported from aragem model, gpr from Uniprot

148. (S)-malate hydro-lyase (fumarate-forming) (R01082), EC 4.2.1.2
   Malate ⇌ H2O, water + Fumarate  (chloroplast)
   Genes: A0A178U603
   Note: Imported from aragem model, gpr from Uniprot

149. sulfite:oxygen oxidoreductase (R00533), EC 1.8.3.1
   H2O, water + O2, oxygen + Sulfite → Hydrogen peroxide + Sulfate  (chloroplast)
   Note: Imported from aragem model, gpr from Uniprot

150. rxn01375 (R01885), EC 3.6.1.21
   H2O, water + ADP-ribose → Adenosine 5-monophosphate + 2 H+, proton + alpha-D-Ribose 1-phosphate  (chloroplast)
   Genes: At4g11980
   Note: Imported from aragem model, gpr from Uniprot

151. NADH:quinone oxidoreductase (R07358), EC 1.6.5.2, 1.6.5.9
   NADH + H+, proton + Quinone → NAD+ + Hydroquinone  (chloroplast)
   Note: Evidence and GPR from Uniprot or BRENDA

152. Alternative NAD(P)H-ubiquinone oxidoreductase (AOX4_quin_h)
   O2, oxygen + 2 Hydroquinone → 2 H2O, water + 2 Quinone  (chloroplast)
   Genes: At4g22260

153. cyanoglycoside glucohydrolase (R04949), EC 3.2.1.21
   H2O, water + Cyanoglycoside → Glucose + Cyanohydrin  (chloroplast)
   Genes: Q41761 or P49235
   Note: Imported from aragem model, gpr from Uniprot

154. UDPglucose:(S)-4-hydroxymandelonitrile beta-D-glucosyltransferase (R04948), EC 2.4.1.178, 2.4.1.63, 2.4.1.85
   UDP-Glucose + Cyanohydrin → Uridine diphosphate + H+, proton + Cyanoglycoside  (chloroplast)
   Note: Imported from aragem model, gpr from Uniprot

155. NADPH:quinone oxidoreductase (R07359), EC 1.6.5.10, 1.6.5.2
   NADPH + H+, proton + Quinone → NADP+ + Hydroquinone  (chloroplast)
   Note: Evidence and GPR from Uniprot or BRENDA

156. 5,6-Dihydrouracil:NADP+ oxidoreductase (R00978), EC 1.3.1.2
   NADP+ + 5,6-Dihydrouracil ⇌ NADPH + H+, proton + Uracil  (chloroplast)
   Genes: At3g17810

157. dimethylallyl-diphosphate:isopentenyl-diphosphate dimethylallylcistransferase (R01659), EC 2.5.1.142, 2.5.1.28, 2.5.1.92
   3 H+, proton + [PR0101] Isopentenyl_diphosphate + Dimethylallyl_diphosphate → Diphosphate, Pyrophosphate + Neryl diphosphate  (chloroplast)
   Genes: C1K5M2
   Note: Evidence and GPR from Uniprot or BRENDA

158. 2'-deoxyguanosine 5'-diphosphate:oxidized-thioredoxin 2'-oxidoreductase (R02019), EC 1.17.4.1
   Guanosine diphosphate + 3 H+, proton + Thioredoxin → H2O, water + dGDP + Thioredoxin disulfide  (chloroplast)
   Note: Evidence and GPR from Uniprot or BRENDA

159. geranyl-diphosphate diphosphate-lyase [(3S)-linalool-forming] (R07631), EC 4.2.3.25
   H2O, water + Geranyl_diphosphate → Diphosphate, Pyrophosphate + (+)-Linalool  (chloroplast)
   Genes: At1g61680
   Note: Evidence and GPR from Uniprot or BRENDA

160. 2-iminopropanoate aminohydrolase (R11099), EC 3.5.99.10, 4.1.99.1, 4.1.99.2, 4.3.1.17
   H2O, water + 2-Iminopropanoate → Ammonia + Pyruvate  (chloroplast)
   Genes: P25306
   Note: Evidence and GPR from Uniprot or BRENDA

161. pyruvaldehyde:NAD+ oxidoreductase; (R00203), EC 1.2.1.22, 1.2.1.23
   H2O, water + NAD+ + Methylglyoxal → NADH + Pyruvate + 2 H+, proton  (chloroplast)
   Genes: GRMZM2G060800_T02.CDS or GRMZM2G060800_T01.CDS
   Note: Evidence and GPR from Uniprot or BRENDA

162. 2'-deoxycytidine diphosphate:oxidized-thioredoxin 2'-oxidoreductase (R02024), EC 1.17.4.1
   3 H+, proton + CDP + Thioredoxin → H2O, water + dCDP + Thioredoxin disulfide  (chloroplast)
   Note: Evidence and GPR from Uniprot or BRENDA

163. 2-oxopropanal:NADP+ oxidoreductase (R00205), EC 1.2.1.49
   H2O, water + NADP+ + Methylglyoxal → NADPH + Pyruvate + 2 H+, proton  (chloroplast)
   Genes: GRMZM2G060800_T02.CDS or GRMZM2G060800_T01.CDS
   Note: Evidence and GPR from Uniprot or BRENDA

164. IMP:NAD+ oxidoreductase (R01130), EC 1.1.1.205
   H2O, water + NAD+ + H+, proton + Inosine 5-Monophosphate ⇌ NADH + Xanthosine 5'-phosphate  (chloroplast)
   Genes: GRMZM2G035042_T01.CDS
   Note: Evidence and GPR from Uniprot or BRENDA

165. xanthosine-5'-phosphate:ammonia ligase (AMP-forming) (R01230), EC 6.3.5.2
   Adenosine 5-triphosphate + Ammonia + Xanthosine 5'-phosphate → Diphosphate, Pyrophosphate + Adenosine 5-monophosphate + 2 H+, proton + GMP  (chloroplast)
   Note: Evidence and GPR from Uniprot or BRENDA

166. D-mannose 6-phosphate 1,6-phosphomutase (R01818), EC 5.4.2.8
   2 H+, proton + D-Mannose 6-phosphate ⇌ D-Mannose 1-phosphate  (chloroplast)
   Genes: GRMZM2G067908_T02.CDS or GRMZM2G069676_T02.CDS or GRMZM2G067908_T01.CDS or GRMZM2G069676_T03.CDS or GRMZM2G069676_T01.CDS
   Note: Evidence and GPR from Uniprot or BRENDA

167. GDP:D-mannose-1-phosphate guanylyltransferase (R00883), EC 2.7.7.22
   Guanosine diphosphate + H+, proton + D-Mannose 1-phosphate → Orthophosphate + GDP-mannose  (chloroplast)
   Genes: Potri.008G060100 or Potri.010G198800 or Potri.008G006700 or Potri.006G090300 or Potri.001G355600 or Potri.011G087200 or Potri.017G126100
   Note: Evidence and GPR from Uniprot or BRENDA

168. (2E,6E)-farnesyl-diphosphate:isopentenyl-diphosphate farnesyltranstransferase (adding 3 isopentenyl units) (R09245), EC 2.5.1.83
   3 H+, proton + 3 [PR0101] Isopentenyl_diphosphate + [PR010301] trans_trans-Farnesyl_diphosphate → 3 Diphosphate, Pyrophosphate + all-trans-Hexaprenyl diphosphate  (chloroplast)
   Genes: GRMZM2G112728_T05.CDS or GRMZM2G163809_T05.CDS or GRMZM2G112728_T03.CDS or GRMZM2G115077_T01.CDS or GRMZM2G112728_T01.CDS or GRMZM2G163809_T03.CDS or GRMZM2G163809_T06.CDS or GRMZM2G112728_T06.CDS or GRMZM2G112728_T04.CDS or GRMZM2G163809_T04.CDS or GRMZM2G112728_T02.CDS or GRMZM2G163809_T01.CDS or GRMZM2G163809_T02.CDS
   Note: Evidence and GPR from Uniprot or BRENDA

169. (2E,6E)-farnesyl-diphosphate:isopentenyl-diphosphate farnesyltranstransferase (adding 4 isopentenyl units) (R09247), EC 2.5.1.30
   3 H+, proton + 4 [PR0101] Isopentenyl_diphosphate + [PR010301] trans_trans-Farnesyl_diphosphate → 4 Diphosphate, Pyrophosphate + all-trans-Heptaprenyl diphosphate  (chloroplast)
   Genes: GRMZM2G112728_T05.CDS or GRMZM2G163809_T05.CDS or GRMZM2G112728_T03.CDS or GRMZM2G115077_T01.CDS or GRMZM2G112728_T01.CDS or GRMZM2G163809_T03.CDS or GRMZM2G163809_T06.CDS or GRMZM2G112728_T06.CDS or GRMZM2G112728_T04.CDS or GRMZM2G163809_T04.CDS or GRMZM2G112728_T02.CDS or GRMZM2G163809_T01.CDS or GRMZM2G163809_T02.CDS
   Note: Evidence and GPR from Uniprot or BRENDA

170. (2E,6E)-farnesyl-diphosphate:isopentenyl-diphosphate farnesyltranstransferase (adding 5 isopentenyl units) (R09248), EC 2.5.1.90
   3 H+, proton + 5 [PR0101] Isopentenyl_diphosphate + [PR010301] trans_trans-Farnesyl_diphosphate → 5 Diphosphate, Pyrophosphate + all-trans-Octaprenyl diphosphate  (chloroplast)
   Genes: GRMZM2G112728_T05.CDS or GRMZM2G163809_T05.CDS or GRMZM2G112728_T03.CDS or GRMZM2G115077_T01.CDS or GRMZM2G112728_T01.CDS or GRMZM2G163809_T03.CDS or GRMZM2G163809_T06.CDS or GRMZM2G112728_T06.CDS or GRMZM2G112728_T04.CDS or GRMZM2G163809_T04.CDS or GRMZM2G112728_T02.CDS or GRMZM2G163809_T01.CDS or GRMZM2G163809_T02.CDS
   Note: Evidence and GPR from Uniprot or BRENDA

171. geranylgeranyl-diphosphate:isopentenyl-diphosphate transferase (adding 2 isopentenyl units) (R09246), EC 2.5.1.82
   3 H+, proton + 2 [PR0101] Isopentenyl_diphosphate + Geranylgeranyl_diphosphate → 2 Diphosphate, Pyrophosphate + all-trans-Hexaprenyl diphosphate  (chloroplast)
   Genes: GRMZM2G112728_T05.CDS or GRMZM2G163809_T05.CDS or GRMZM2G112728_T03.CDS or GRMZM2G115077_T01.CDS or GRMZM2G112728_T01.CDS or GRMZM2G163809_T03.CDS or GRMZM2G163809_T06.CDS or GRMZM2G112728_T06.CDS or GRMZM2G112728_T04.CDS or GRMZM2G163809_T04.CDS or GRMZM2G112728_T02.CDS or GRMZM2G163809_T01.CDS or GRMZM2G163809_T02.CDS
   Note: Evidence and GPR from Uniprot or BRENDA

172. dUTP nucleotidohydrolase (R02100), EC 3.6.1.23
   H2O, water + H+, proton + dUTP → Diphosphate, Pyrophosphate + dUMP  (chloroplast)
   Genes: unknown gene
   Note: Evidence and GPR from Uniprot or BRENDA

173. L-glutamine:phenylpyruvate aminotransferase (R01375), EC 2.6.1.64
   Glutamine + H+, proton + Phenylpyruvate ⇌ Phenylalanine + 2-Oxoglutaramate  (chloroplast)
   Genes: unknown gene
   Note: Evidence and GPR from Uniprot or BRENDA

174. ATP:1D-myo-inositol 3-phosphotransferase; (R07279), EC 2.7.1.64
   Adenosine 5-triphosphate + H+, proton + myo-Inositol → Adenosine 5-diphosphate + 1D-myo-Inositol 3-phosphate  (chloroplast)
   Genes: unknown gene
   Note: Evidence and GPR from Uniprot or BRENDA

175. 3-ureidopropanoate amidohydrolase (R00905), EC 3.5.1.6
   H2O, water + H+, proton + 3-Ureidopropionate → CO2, carbon dioxide + Ammonia + beta-Alanine  (chloroplast)
   Genes: unknown gene
   Note: Evidence and GPR from Uniprot or BRENDA

176. cytidine aminohydrolase (R01878), EC 3.5.4.5
   H2O, water + H+, proton + Cytidine → Ammonia + Uridine  (chloroplast)
   Genes: Potri.006G150600 or Potri.018G066400
   Note: Evidence and GPR from Uniprot or BRENDA

177. ATP:uridine 5'-phosphotransferase (R00964), EC 2.7.1.213, 2.7.1.48
   Adenosine 5-triphosphate + Uridine → Adenosine 5-diphosphate + H+, proton + Uridine 5-phosphate  (chloroplast)
   Genes: At3g27190 or At5g40870
   Note: Imported from aragem model, gpr from Uniprot

178. UTP:formate 2'-oxidoreductase (R11635), EC 1.1.98.6
   Formate + Uridine triphosphate + H+, proton → H2O, water + CO2, carbon dioxide + dUTP  (chloroplast)
   Note: Evidence and GPR from Uniprot or BRENDA

179. cytidine-5'-monophosphate phosphohydrolase (R00511), EC 3.1.3.5, 3.1.3.91
   H2O, water + Cytidine 5-monophosphate → Orthophosphate + Cytidine  (chloroplast)
   Genes: GRMZM2G044819_T01.CDS or GRMZM2G044819_T02.CDS or GRMZM2G044819_T03.CDS
   Note: Evidence and GPR from Uniprot or BRENDA

180. ATP:cytidine 5'-phosphotransferase (R00513), EC 2.7.1.213, 2.7.1.48
   Adenosine 5-triphosphate + Cytidine → Adenosine 5-diphosphate + Cytidine 5-monophosphate + H+, proton  (chloroplast)
   Genes: At3g27190 or At5g40870
   Note: Imported from aragem model, gpr from Uniprot

181. ATP:pseudouridine 5'-phosphotransferase (R03315), EC 2.7.1.83
   Adenosine 5-triphosphate + H+, proton + Pseudouridine → Adenosine 5-diphosphate + Pseudouridine 5'-phosphate  (chloroplast)
   Genes: Potri.004G151600 or Potri.004G152100
   Note: Evidence and GPR from Uniprot or BRENDA

182. uracil hydro-lyase (adding D-ribose 5-phosphate;pseudouridine-5'-phosphate-forming) (R01055), EC 4.2.1.70
   2 H+, proton + Uracil + D-Ribose 5-phosphate ⇌ H2O, water + Pseudouridine 5'-phosphate  (chloroplast)
   Genes: Potri.013G154200 or Potri.009G048600 or Potri.002G014366 or Potri.005G199300 or Potri.002G014432 or Potri.005G247000 or Potri.001G254001
   Note: Evidence and GPR from Uniprot or BRENDA

183. uridine 5'-monophosphate phosphohydrolase (R00963), EC 3.1.3.5
   H2O, water + Uridine 5-phosphate → Orthophosphate + Uridine  (chloroplast)
   Genes: GRMZM2G044819_T01.CDS or GRMZM2G044819_T02.CDS or GRMZM2G044819_T03.CDS
   Note: Evidence and GPR from Uniprot or BRENDA

184. GTP:uridine 5'-phosphotransferase (R00968), EC 2.7.1.48
   Guanosine triphosphate + Uridine → Guanosine diphosphate + H+, proton + Uridine 5-phosphate  (chloroplast)
   Genes: At3g27190 or At5g40870
   Note: Imported from aragem model, gpr from Uniprot

185. ATP:guanosine 5'-phosphotransferase (R01228), EC 2.7.1.73
   Adenosine 5-triphosphate + H+, proton + Guanosine → Adenosine 5-diphosphate + GMP  (chloroplast)
   Note: Evidence and GPR from Uniprot or BRENDA

186. guanosine 5'-monophosphate phosphohydrolase (R01227), EC 3.1.3.5
   H2O, water + GMP → Orthophosphate + 2 H+, proton + Guanosine  (chloroplast)
   Genes: GRMZM2G044819_T01.CDS or GRMZM2G044819_T02.CDS or GRMZM2G044819_T03.CDS
   Note: Evidence and GPR from Uniprot or BRENDA

187. deoxycytidine aminohydrolase (R02485), EC 3.5.4.5
   H2O, water + H+, proton + Deoxycytidine → Ammonia + Deoxyuridine  (chloroplast)
   Genes: Potri.006G150600 or Potri.018G066400
   Note: Evidence and GPR from Uniprot or BRENDA

188. L-cysteine hydrogen-sulfide-lyase (adding HCN) (R03524), EC 4.4.1.9
   Cysteine + Hydrogen cyanide ⇌ H+, proton + Hydrosulfide + 3-Cyano-L-alanine  (chloroplast)
   Genes: Potri.002G160800 or Potri.014G086300
   Note: Evidence and GPR from Uniprot or BRENDA

189. dCMP aminohydrolase (R01663), EC 3.5.4.12
   H2O, water + H+, proton + dCMP → Ammonia + dUMP  (chloroplast)
   Genes: Potri.012G097800 or Potri.015G096400
   Note: Evidence and GPR from Uniprot or BRENDA

190. malonyl-CoA carboxy-lyase (acetyl-CoA-forming) (R00233), EC 4.1.1.9
   H+, proton + [FA0705] CoA 3:1;O2 [Malonyl-Coenzyme A] → CO2, carbon dioxide + [FA0705] CoA 2:0 [Acetyl coenzyme A]  (chloroplast)
   Genes: Potri.004G005500 or Potri.011G010400
   Note: Evidence and GPR from Uniprot or BRENDA

191. FADH2:NAD+ oxidoreductase (R09748), EC 1.5.1.36, 1.5.1.37, 1.5.1.45
   NAD+ + FADH2 ⇌ NADH + H+, proton + FAD; Flavin adenine dinucleotide  (chloroplast)
   Genes: unknown gene
   Note: Added for modeling purpose. Some way of activating FAD must be present

192. spontaneous NADH damaging; MNXR117736 (NADH_dmg_h)
   H2O, water + NADH + 2 H+, proton → (6S)-6beta-Hydroxy-1,4,5,6-tetrahydronicotinamide-adenine dinucleotide  (chloroplast)

193. guanosine 3'-diphosphate 5'-triphosphate 5'-phosphohydrolase (R03409), EC 3.6.1.11, 3.6.1.40
   H2O, water + Guanosine 3'-diphosphate 5'-triphosphate ⇌ Orthophosphate + H+, proton + Guanosine 3',5'-bis(diphosphate)  (chloroplast)
   Note: GPR unknown but connects pppGpp and ppGpp, and for both there is evidence in the chloroplast

194. L-asparagine hydro-lyase (3-cyanoalanine-forming) (R01267), EC 3.5.5.4, 4.2.1.65
   H2O, water + 3-Cyano-L-alanine → L-Asparagine  (chloroplast)
   Genes: Potri.004G199600 or Potri.006G207700 or Potri.009G161001 or Potri.016G074200
   Note: Evidence and GPR from Uniprot or BRENDA

195. ATP:GDP phosphotransferase (R00330), EC 2.7.4.6
   Adenosine 5-triphosphate + Guanosine diphosphate → Adenosine 5-diphosphate + Guanosine triphosphate  (chloroplast)
   Genes: ATJea_5G62020

196. ATP:GTP 3'-diphosphotransferase (R00429), EC 2.7.6.5
   Adenosine 5-triphosphate + Guanosine triphosphate → Adenosine 5-monophosphate + Guanosine 3'-diphosphate 5'-triphosphate  (chloroplast)
   Genes: At1g54130 or At3g17470 or At3g14050 or At4g02260
   Note: Imported from aragem model, gpr from Uniprot

197. GTP:cytidine 5'-phosphotransferase (R00517), EC 2.7.1.48
   Guanosine triphosphate + Cytidine → Guanosine diphosphate + Cytidine 5-monophosphate + H+, proton  (chloroplast)
   Genes: At3g27190 or At5g40870
   Note: Imported from aragem model, gpr from Uniprot

198. dUTP nucleotidohydrolase (R02330), EC 3.6.1.39
   H2O, water + dUTP → Orthophosphate + H+, proton + dUDP  (chloroplast)
   Genes: GRMZM2G175867_T02.CDS or GRMZM2G127230_T02.CDS or GRMZM2G110408_T01.CDS or GRMZM2G162529_T01.CDS or GRMZM2G460396_T01.CDS or GRMZM2G373175_T01.CDS or GRMZM5G866100_T01.CDS or GRMZM2G116634_T01.CDS or GRMZM2G448389_T01.CDS or GRMZM2G113093_T02.CDS or GRMZM2G035338_T02.CDS or GRMZM2G432390_T01.CDS or GRMZM2G113093_T01.CDS or GRMZM2G320325_T02.CDS or GRMZM2G162800_T01.CDS or GRMZM2G163193_T01.CDS or GRMZM2G163193_T04.CDS or GRMZM2G126361_T01.CDS or GRMZM2G373175_T02.CDS or GRMZM2G162800_T02.CDS or GRMZM2G419806_T02.CDS or GRMZM2G142383_T01.CDS or GRMZM2G111511_T01.CDS or GRMZM2G111511_T02.CDS or GRMZM2G069422_T01.CDS or GRMZM2G111511_T03.CDS or GRMZM2G156158_T01.CDS or GRMZM2G320325_T01.CDS or GRMZM2G164649_T03.CDS or GRMZM2G062854_T01.CDS or GRMZM2G320325_T03.CDS or GRMZM2G162968_T01.CDS or GRMZM2G016602_T03.CDS or GRMZM2G087598_T02.CDS or GRMZM2G043453_T02.CDS or GRMZM2G016602_T02.CDS or GRMZM2G389118_T01.CDS or GRMZM2G387383_T01.CDS or GRMZM2G156158_T02.CDS or GRMZM2G175867_T01.CDS or GRMZM5G868168_T03.CDS or GRMZM2G177070_T01.CDS or GRMZM2G113056_T02.CDS or GRMZM2G069422_T02.CDS or GRMZM2G130121_T01.CDS or GRMZM2G072865_T06.CDS or GRMZM2G448142_T01.CDS or GRMZM2G072865_T02.CDS or GRMZM2G385622_T01.CDS or GRMZM2G158024_T02.CDS or GRMZM2G463280_T01.CDS or GRMZM2G156158_T03.CDS or GRMZM2G127230_T01.CDS or GRMZM2G111511_T04.CDS or GRMZM2G463280_T02.CDS or GRMZM2G074103_T02.CDS or GRMZM2G149567_T02.CDS or GRMZM2G058954_T01.CDS or GRMZM5G868168_T01.CDS or GRMZM2G142383_T02.CDS or GRMZM2G074103_T01.CDS or GRMZM2G003984_T01.CDS or GRMZM2G164649_T04.CDS or GRMZM2G351125_T01.CDS or GRMZM2G072865_T04.CDS or GRMZM2G164649_T02.CDS or GRMZM2G009443_T01.CDS or GRMZM2G156069_T01.CDS or GRMZM2G074103_T03.CDS or GRMZM2G074103_T04.CDS or GRMZM2G123922_T01.CDS or GRMZM2G172230_T01.CDS or GRMZM2G158024_T01.CDS or GRMZM2G001084_T01.CDS or GRMZM2G111511_T05.CDS or GRMZM2G016602_T01.CDS or GRMZM2G163193_T02.CDS or GRMZM2G128434_T01.CDS or GRMZM2G448142_T03.CDS or GRMZM2G113056_T01.CDS or GRMZM2G119345_T02.CDS or GRMZM2G164649_T01.CDS or GRMZM2G004040_T01.CDS or GRMZM2G072865_T01.CDS or GRMZM2G162529_T02.CDS or GRMZM2G087598_T03.CDS or GRMZM2G419806_T03.CDS or GRMZM2G126361_T02.CDS or GRMZM2G110408_T02.CDS or GRMZM2G164835_T01.CDS or GRMZM2G072865_T03.CDS or GRMZM2G399212_T01.CDS or GRMZM2G110408_T03.CDS or GRMZM5G868168_T04.CDS or GRMZM2G035338_T01.CDS or GRMZM2G026024_T01.CDS or GRMZM2G048836_T01.CDS or GRMZM2G016602_T04.CDS or GRMZM2G011319_T01.CDS or GRMZM2G348956_T01.CDS or GRMZM2G147819_T01.CDS or GRMZM2G126361_T03.CDS or GRMZM2G444034_T01.CDS or GRMZM2G077361_T01.CDS or GRMZM5G868168_T02.CDS or GRMZM2G162800_T03.CDS or GRMZM2G448142_T02.CDS or GRMZM2G149567_T01.CDS or GRMZM2G419806_T01.CDS or GRMZM2G163193_T03.CDS or GRMZM2G119345_T01.CDS or GRMZM2G011319_T02.CDS or GRMZM2G302233_T01.CDS or GRMZM2G162282_T01.CDS or GRMZM5G808402_T01.CDS or GRMZM2G105570_T01.CDS or GRMZM2G116634_T02.CDS or GRMZM2G072865_T05.CDS or GRMZM2G043453_T01.CDS or GRMZM2G087598_T01.CDS or GRMZM2G026024_T02.CDS
   Note: Evidence and GPR from Uniprot or BRENDA

199. D-alanine:oxygen oxidoreductase (deaminating) (R05861), EC 1.4.3.19, 1.4.3.3
   H2O, water + O2, oxygen + D-Alanine → Ammonia + Pyruvate + Hydrogen peroxide  (chloroplast)
   Genes: GRMZM2G025977_T02.CDS or GRMZM2G025977_T03.CDS or GRMZM2G025977_T01.CDS
   Note: Evidence and GPR from Uniprot or BRENDA

200. 5,6-dihydrouracil amidohydrolase (R02269), EC 3.5.2.2
   H2O, water + 5,6-Dihydrouracil ⇌ 3-Ureidopropionate  (chloroplast)
   Genes: unknown gene
   Note: Evidence and GPR from Uniprot or BRENDA

201. dCTP aminohydrolase (R02325), EC 3.5.4.13
   H2O, water + dCTP → Ammonia + 3 H+, proton + dUTP  (chloroplast)
   Note: Evidence and GPR from Uniprot or BRENDA

202. spontaneous NADPH damaging; MNXR159750 (NADPH_dmg_h)
   H2O, water + NADPH → (6S)-6beta-Hydroxy-1,4,5,6-tetrahydronicotinamide-adenine dinucleotide phosphate  (chloroplast)

203. succinate:quinone oxidoreductase (R02164), EC 1.3.5.1
   Quinone + Succinate → 2 H+, proton + Fumarate + Hydroquinone  (chloroplast)
   Note: Imported from aragem model, gpr from Uniprot

204. ent-copalyl-diphosphate diphosphate-lyase (cyclizing, ent-isokaurene-forming) (R09903), EC 4.2.3.103
   ent-Copalyl diphosphate → Diphosphate, Pyrophosphate + 3 H+, proton + ent-Isokaurene  (chloroplast)
   Genes: Pp1s130_5V6.1
   Note: Imported from aragem model, gpr from Uniprot

205. ent-copalyl-diphosphate diphosphate-lyase (R05092), EC 4.2.3.19
   ent-Copalyl diphosphate → Diphosphate, Pyrophosphate + 3 H+, proton + ent-Kaurene  (chloroplast)
   Genes: At1g79460
   Note: Imported from aragem model, gpr from Uniprot

206. dimethylallyl-diphosphate diphosphate-lyase (isoprene-forming) (R08199), EC 4.2.3.27
   Dimethylallyl_diphosphate → Diphosphate, Pyrophosphate + Isoprene  (chloroplast)
   Genes: Q50L36
   Note: Evidence and GPR from Uniprot or BRENDA

207. (2E,6E)-farnesyl diphosphate synthase (FPPS_h), EC 2.5.1.10
   [PR0101] Isopentenyl_diphosphate + Geranyl_diphosphate → Diphosphate, Pyrophosphate + [PR010301] trans_trans-Farnesyl_diphosphate  (chloroplast)
   Genes: ATJea_2G15240 or ATJea_3G23610 or ATJea_3G23640 or ATJea_3G38270 or ATJea_3G38980 or ATJea_2G15240 or ATJea_3G23610 or ATJea_3G23640 or ATJea_3G38270 or ATJea_3G38980 or (ATJea_4G45350 and (ATJea_2G18610 or ATJea_4G43720))

208. geranyl-diphosphate diphosphate-lyase [cyclizing; (4S)-limonene-forming] (R02013), EC 4.2.3.16
   Geranyl_diphosphate → Diphosphate, Pyrophosphate + (S)-Limonene  (chloroplast)
   Genes: A0A1D6LTV0
   Note: Imported from aragem model, gpr from Uniprot

209. geranylgeranyl-diphosphate:geranylgeranyl-diphosphate geranylgeranyltransferase (R07916), EC 2.5.1.32
   2 Geranylgeranyl_diphosphate → 2 Diphosphate, Pyrophosphate + all-trans-Phytoene  (chloroplast)
   Genes: At5g17230
   Note: Imported from aragem model, gpr from Uniprot

210. CDP-ME_kinase (CDPMEK_h), EC 2.7.1.148
   Adenosine 5-triphosphate + 4-Cytidine_5-diphospho-2-C-methyl-D-erythritol → Adenosine 5-diphosphate + H+, proton + 2-Phospho-4-cytidine_5-diphospho-2-C-methyl-D-erythritol  (chloroplast)
   Genes: ATJea_2G26220

211. 2-Phospho-4-(cytidine 5'-diphospho)-2-C-methyl-D-erythritol CMP-lyase (cyclizing) (R05637), EC 4.6.1.12
   2-Phospho-4-cytidine_5-diphospho-2-C-methyl-D-erythritol → Cytidine 5-monophosphate + 2-C-Methyl-D-erythritol 2 4-cyclodiphosphate  (chloroplast)
   Genes: ATJea_1G56920

212. ATP:dADP phosphotransferase (R01137), EC 2.7.4.6
   Adenosine 5-triphosphate + dADP → Adenosine 5-diphosphate + dATP  (chloroplast)
   Genes: ATJea_5G62020

213. Ribokinase (RibK_h), EC 2.7.1.15
   Adenosine 5-triphosphate + D-Ribose → Adenosine 5-diphosphate + H+, proton + D-Ribose 5-phosphate  (chloroplast)
   Genes: ATJea_1G25900

214. Ru5P kinase (Ru5PK_h), EC 2.7.1.19
   Adenosine 5-triphosphate + Ribulose 5-phosphate → Adenosine 5-diphosphate + H+, proton + Ribulose 1,5-bisphosphate  (chloroplast)
   Genes: ATJea_1G38550

215. formate:N1-(5-phospho-beta-D-ribosyl)glycinamide ligase (ADP-forming) (R06974), EC 6.3.1.21
   Adenosine 5-triphosphate + Formate + 5-phosphoribosylglycineamide → Adenosine 5-diphosphate + Orthophosphate + H+, proton + 5-phosphoribosyl-formylglycinamide  (chloroplast)
   Genes: GRMZM2G155626_T01.CDS
   Note: Evidence and GPR from Uniprot or BRENDA

216. D-glucose-6-phosphate:NADP+ 1-oxidoreductase (R00835), EC 1.1.1.49
   NADP+ + D-Glucose 6-phosphate → NADPH + 3 H+, proton + Glucono-delta-lactone-6-phosphate  (chloroplast)
   Genes: ATJea_1G18220 or ATJea_1G32500 or ATJea_5G21030 or ATJea_5G36120

217. 5,10-methylenetetrahydrofolate:NADP+ oxidoreductase (R01220), EC 1.5.1.5
   NADP+ + 5,10-Methylenetetrahydrofolate ⇌ NADPH + 5,10-Methenyltetrahydrofolate  (chloroplast)
   Genes: ATJea_4G10690

218. 1-(5'-phosphoribosyl)-5-amino-4-(N-succinocarboxamide)-imidazole AMP-lyase (R04559), EC 4.3.2.2
   (2S)-2-[5-amino-1-(5-O-phosphonato-beta-D-ribosyl)imidazole-4-carboxamido]succinate → Fumarate + 5-amino-1-(5-phospho-D-ribosyl)imidazole-4-carboxamide  (chloroplast)
   Genes: ATJea_1G41430 or ATJea_4G25610

219. violaxanthin-neoxanthin isomerase (epoxide-opening) (R06948), EC 5.3.99.9
   Violaxanthin ⇌ neoxanthin  (chloroplast)

220. rxn04758 (R06949), EC 1.14.15.24
   neoxanthin ⇌ 9'-cis-Neoxanthin  (chloroplast)
   Genes: ATJea_4G32540 or ATJea_5G51440

221. 9'-cis-Neoxanthin:9-cis-epoxycarotenoid dioxygenase (R06952), EC 1.13.11.51
   O2, oxygen + 9'-cis-Neoxanthin ⇌ Xanthoxin + C25-Allenic-apo-aldehyde  (chloroplast)
   Genes: ATJea_3G23550

222. UDPG epimerase (UGE_h), EC 5.1.3.2
   UDP-Glucose ⇌ UDP-alpha-D-galactose  (chloroplast)
   Genes: ATJea_2G37980

223. 13-lipoperoxidase (LOX_h), EC 1.13.11.12
   O2, oxygen [chloroplast] + [FA0101] FA 18:3(9Z,12Z,15Z) [chloroplastMembrane] → [FA0200] FA 18:3;O2 [(9Z,11E,15Z)-(13S)-Hydroperoxyoctadeca-9,11,15-trienoate] [chloroplastMembrane]
   Genes: ATJea_1G60260 or ATJea_1G64940 or ATJea_3G41170

224. Allene oxide synthase (AOS_h), EC 4.2.1.92
   [FA0200] FA 18:3;O2 [(9Z,11E,15Z)-(13S)-Hydroperoxyoctadeca-9,11,15-trienoate] [chloroplastMembrane] → H2O, water [chloroplast] + [FA0200] FA 18:4;O [(9Z)-(13S)-12,13-Epoxyoctadeca-9,11,15-trienoate] [chloroplastMembrane]
   Genes: ATJea_5G41960

225. Allene oxide cyclase (AOX_h), EC 5.3.99.6
   [FA0200] FA 18:4;O [(9Z)-(13S)-12,13-Epoxyoctadeca-9,11,15-trienoate] → [FA0201] FA 18:4;O [(15Z)-12-Oxophyto-10,15-dienoate]  (chloroplastMembrane)
   Genes: ATJea_3G34750 or ATJea_3G34760 or ATJea_3G34770

226. 7,9,7',9'-tetracis-lycopene cis-trans-isomerase (R07512), EC 5.2.1.13
   7,9,7',9'-tetracis-Lycopene → Lycopene  (chloroplast)
   Genes: At1g06820
   Note: Imported from aragem model, gpr from Uniprot

227. violaxanthin:ascorbate oxidoreductase (R10055), EC 1.23.5.1
   2 Ascorbate + Violaxanthin → 2 H2O, water + 2 Dehydroascorbate + Zeaxanthin  (chloroplast)
   Genes: At1g08550
   Note: Imported from aragem model, gpr from Uniprot

228. (S)-malate:NAD+ oxidoreductase (decarboxylating) (R00214), EC 1.1.1.38, 1.1.1.39
   NAD+ + Malate → NADH + CO2, carbon dioxide + Pyruvate  (chloroplast)
   Note: Imported from aragem model, gpr from Uniprot

229. 1D-myo-inositol-3-phosphate lyase (isomerizing) (R07324), EC 5.5.1.4
   D-Glucose 6-phosphate → 1D-myo-Inositol 3-phosphate  (chloroplast)

230. Fe2+:NAD+ oxidoreductase; (R00092), EC 1.16.1.7
   NADH + 2 Fe3+ → NAD+ + H+, proton + 2 Fe2+  (chloroplast)
   Genes: At5g49740
   Note: Imported from aragem model, gpr from Uniprot

231. R07510, EC 1.14.99.-
   15-cis-Phytoene + 2 Plastoquinone-9 → 9,9'-dicis-zeta-Carotene + 2 Plastoquinol-9  (chloroplast)
   Genes: At4g19170 or At3g63520
   Note: Imported from aragem model, gpr from Uniprot; Modified to account for stoichiometry; Mechanism unknown

232. R11100, EC 4.1.99.1, 4.1.99.2, 4.3.1.17, 4.3.3.8
   Dehydroalanine → 2-Iminopropanoate  (chloroplast)
   Genes: P25306
   Note: Evidence and GPR from Uniprot or BRENDA

233. valine:(S)-3-methyl-2-oxopentanoate aminotransferase (R02200), EC 2.6.1.32
   L-Valine + (S)-3-Methyl-2-oxopentanoic acid → H+, proton + 3-Methyl-2-oxobutanoate + L-Isoleucine  (chloroplast)
   Genes: unknown gene
   Note: Evidence and GPR from Uniprot or BRENDA

234. 2-acetolactate methylmutase (R03052), EC 5.4.99.3
   2-Acetolactate → 3-Hydroxy-3-methyl-2-oxobutanoic acid  (chloroplast)
   Genes: GRMZM2G004382_T02.CDS or GRMZM2G004382_T01.CDS
   Note: Evidence and GPR from Uniprot or BRENDA

235. 5-O-(1-Carboxyvinyl)-3-phosphoshikimate phosphate-lyase (chorismate-forming) (R01714), EC 4.2.3.5
   5-Enolpyruvyl-shikimate-3-phosphate → Orthophosphate + Chorismate  (chloroplast)
   Genes: ATJea_1G44770

236. sedoheptulose 1,7-bisphosphate D-glyceraldehyde-3-phosphate-lyase (R01829), EC 4.1.2.13
   Sedoheptulose 1,7-bisphosphate ⇌ Dihydroxyacetone phosphate + Erythrose 4-phosphate  (chloroplast)
   Genes: ATJea_2G10100 or ATJea_2G21170 or ATJea_4G45850

237. Quinolinate synthase (QS_h), EC 2.5.1.72
   Dihydroxyacetone phosphate + iminoaspartate → 2 H2O, water + Orthophosphate + H+, proton + quinolinate  (chloroplast)
   Genes: ATJea_5G49270

238. D-erythro-1-(Imidazol-4-yl)glycerol 3-phosphate hydro-lyase (R03457), EC 4.2.1.19
   D-erythro-1-(Imidazol-4-yl)glycerol 3-phosphate → H2O, water + 3-(Imidazol-4-yl)-2-oxopropyl phosphate  (chloroplast)
   Genes: ATJea_3G31620 or ATJea_4G21880

239. phosphoenolpyruvate:3-phosphoshikimate 5-O-(1-carboxyvinyl)-transferase (R03460), EC 2.5.1.19
   Phosphoenolpyruvate + Shikimate 3-phosphate ⇌ Orthophosphate + 5-Enolpyruvyl-shikimate-3-phosphate  (chloroplast)
   Genes: ATJea_1G44780 or ATJea_2G44310

240. R12689, EC 2.8.1.2
   Mercaptopyruvate + [Protein]-L-cysteine → Pyruvate + H+, proton + [Protein]-S-sulfanyl-L-cysteine  (chloroplast)
   Note: Evidence and GPR from Uniprot or BRENDA